Xylene degradation in Anaerobaculum mobile (strain ATCC BAA-54 / DSM 13181 / NGA)
Subsystem of Path2Models BMID000000142336, a genome-scale metabolic model of Anaerobaculum mobile (strain ATCC BAA-54 / DSM 13181 / NGA). It holds 1 reaction and 1 gene.
The model assigns no subsystems; reactions are grouped by the KEGG pathway of their KEGG reaction, so a group may be only a fragment of its pathway. Arrows are two-way because the pipeline did not curate directions.

- H(+) + NADH(2-) + propionyl-CoA(4-) ⇌ CoA + NAD(+) + propanal in the intracellular. propanal:NAD+ oxidoreductase (CoA-acylating) (EC 1.2.1.10, 1.2.1.27), encoded by Anamo_0127. KEGG R09097.